Flavonoid, isoflavonoid, and polyphenol metabolism in Escherichia coli O103H25 str NIPH 11060424
Subsystem of AGORA2 Escherichia coli O103H25 str NIPH 11060424, a genome-scale metabolic model of Escherichia coli O103H25 str NIPH 11060424, version 2.01. It holds 22 reactions and 19 genes.

1. S-Adenosyl-L-methionine:zymosterol C-methyltransferase (AMZMT)
   S-Adenosyl-L-methionine + zymosterol <=> S-Adenosyl-L-homocysteine + Fecosterol + H+  (cytosol)
   Genes: WP_000816232.1 or M3E_RS0115725

2. S-Adenosyl-L-methionine: Cycloartenol Methyltransferase (CARTNLMT)
   S-Adenosyl-L-methionine + Cycloartenol <=> 24-Methylenecycloartanol + S-Adenosyl-L-homocysteine + H+  (cytosol)
   Genes: M3E_RS0115725 or WP_000816232.1

3. S-Adenosyl-L-methionine:cytochrome-c-L-lysine N6-methyltransferase (CCLYSMT)
   Protein N6,N6-dimethyl-L-lysine + S-Adenosyl-L-methionine <=> Protein N6,N6,N6-trimethyl-L-lysine + S-Adenosyl-L-homocysteine  (cytosol)
   Genes: M3E_RS0111980

4. S-Adenosyl-L-methionine:calmodulin-L-lysine N6-methyltransferase (CLYSMT)
   S-Adenosyl-L-methionine + Calmodulin L-lysine <=> S-Adenosyl-L-homocysteine + Calmodulin N6-methyl-L-lysine + H+  (cytosol)
   Genes: M3E_RS0111980

5. S-Adenosyl-L-methionine:5,7,4-trihydroxyflavone 4-O-methyltransferase (SMTHFMT)
   S-Adenosyl-L-methionine + Apigenin <=> Acacetin + S-Adenosyl-L-homocysteine + H+  (cytosol)
   Genes: WP_000098911.1 or M3E_RS0108435

6. hydroxycinnamoyl-CoA:anthocyanidin 3,5-diglucoside 5-O-glucoside-6-O-hydroxycinnamoyltransferase (HCCOAHCLT)
   Caffeoyl-CoA + Pelargonidin 3,5-di-beta-D-glucoside <=> CoA + H+ + Pelargonidin 3-glucoside 5-caffeoylglucoside  (cytosol)
   Genes: M3E_RS0120800

7. hydroxycinnamoyl-CoA:anthocyanidin 3,5-diglucoside 5-O-glucoside-6-O-hydroxycinnamoyltransferase (HCCOAHCMLT)
   Caffeoyl-CoA + Delphinidin 3,5-diglucoside <=> CoA + Delphinidin 3-glucoside 5-caffoyl-glucoside + H+  (cytosol)
   Genes: M3E_RS0120800

8. hydroxycinnamoyl-CoA:anthocyanidin 3,5-diglucoside 5-O-glucoside-6-O-hydroxycinnamoyltransferase (HCCOAHCT)
   4-coumaroyl-CoA(4-) + Pelargonidin 3,5-di-beta-D-glucoside <=> Pelargonidin 3-O-beta-D-glucoside 5-O-(6-coumaroyl-beta-D-glucoside) + CoA  (cytosol)
   Genes: M3E_RS0120800

9. hydroxycinnamoyl-CoA:anthocyanidin 3,5-diglucoside 5-O-glucoside-6-O-hydroxycinnamoyltransferase (HCLCOAHCT)
   4-coumaroyl-CoA(4-) + Delphinidin 3,5-diglucoside <=> Delphinidin 3-O-beta-D-glucoside 5-O-(6-coumaroyl-beta-D-glucoside) + CoA  (cytosol)
   Genes: M3E_RS0120800

10. hydroxycinnamoyl-CoA:anthocyanidin 3,5-diglucoside 5-O-glucoside-6-O-hydroxycinnamoyltransferase (HCMLCOAHCLT)
   Caffeoyl-CoA + Cyanin <=> Cyanidin 3-glucoside 5-caffeoylglucoside + CoA + H+  (cytosol)
   Genes: M3E_RS0120800

11. hydroxycinnamoyl-CoA:anthocyanidin 3,5-diglucoside 5-O-glucoside-6-O-hydroxycinnamoyltransferase (HCMLCOAHCT)
   4-coumaroyl-CoA(4-) + Cyanin <=> Cyanidin 3-O-beta-D-glucoside 5-O-(6-coumaroyl-beta-D-glucoside) + CoA  (cytosol)
   Genes: M3E_RS0120800

12. Kievitone-hydrate hydro-lyase (KVTNHHL)
   Kievitone hydrate <=> H2O + Kievitone  (cytosol)
   Genes: M3E_RS0106820

13. 4-Methylumbelliferyl-acetate acylhydrolase (MBFRLAAH)
   4-Methylumbelliferyl acetate + H2O <=> Acetate + H+ + Hymecromone  (cytosol)
   Genes: M3E_RS0102275 or WP_000801829.1

14. Malonyl-CoA:anthranilate N-malonyltransferase (MCOAMT)
   anthranilate + Malonyl-CoA <=> CoA + N-Malonylanthranilate  (cytosol)
   Genes: M3E_RS0100780 or WP_001186650.1

15. (R)-mandelate:NAD+ 2-oxidoreductase (MNDLTOR)
   NAD+ + (R)-Mandelate <=> Benzoylformate + H+ + NADH  (cytosol)
   Genes: WP_000799956.1 or M3E_RS0119425 or WP_001289165.1

16. quercetin:oxygen 2,3-oxidoreductase (decyclizing) (QRCTNOR)
   O2 + Quercetin <=> 2-Protocatechoylphloroglucinolcarboxylate + carbon monoxide  (cytosol)
   Genes: WP_000639802.1

17. (R)-(+)-Citronellal:NAD+ Oxidoreductase (RCTRNLOR)
   H2O + NAD+ + (R)-(+)-Citronellal <=> Citronellate + 2 H+ + NADH  (cytosol)
   Genes: WP_001289165.1 or WP_000799956.1 or M3E_RS0119425

18. (S)-(-)-Citronellal:NAD+ Oxidoreductase (SCTRNLOR)
   H2O + NAD+ + (S)-3,7-Dimethyloct-6-enal <=> Citronellate + 2 H+ + NADH  (cytosol)
   Genes: WP_001289165.1 or WP_000799956.1 or M3E_RS0119425

19. thiomorpholine-3-carboxylate:NADP+ 5,6-oxidoreductase (TMCOR)
   NADP+ + Thiomorpholine 3-carboxylate <=> 3,4-Dehydrothiomorpholine-3-carboxylate + H+ + NADPH  (cytosol)
   Genes: M3E_RS0105000 or WP_001028095.1

20. thiomorpholine-3-carboxylate:NAD+ 5,6-oxidoreductase (TMRPNCOR)
   NAD+ + Thiomorpholine 3-carboxylate <=> 3,4-Dehydrothiomorpholine-3-carboxylate + H+ + NADH  (cytosol)
   Genes: WP_001028095.1 or M3E_RS0105000

21. violaxanthin-neoxanthin isomerase (epoxide-opening) (VXNTHNNI)
   Violaxanthin <=> Neoxanthin  (cytosol)
   Genes: M3E_RS0104065 or M3E_RS0124495

22. violaxanthin-neoxanthin isomerase (epoxide-opening) (VXTHNNXI)
   9-cis-Neoxanthin <=> 9-cis-Violaxanthin  (cytosol)
   Genes: M3E_RS0124495 or M3E_RS0104065